One subsystem of EMBL GEMs Advenella mimigardefordensis DPN7, a genome-scale metabolic model of Advenella mimigardefordensis DPN7: 22 reactions and 30 genes.
The model file names no subsystems; reactions are grouped by the subsystem or pathway that their identifiers have in BiGG, VMH, KEGG or MetaCyc, so a group may be only a fragment of its pathway.

- D-Erythrose 4-phosphate + H2O + Phosphoenolpyruvate -> 2-Dehydro-3-deoxy-D-arabino-heptonate 7-phosphate + Phosphate in the cytosol. 3-deoxy-D-arabino-heptulosonate 7-phosphate synthetase (EC 2.5.1.54), encoded by WP_025373037.1.
- 2-Dehydro-3-deoxy-D-arabino-heptonate 7-phosphate -> 3-Dehydroquinate + Phosphate in the cytosol. 3-dehydroquinate synthase (EC 4.2.3.4), encoded by WP_025373436.1 or WP_025374619.1.
- 3-Dehydroquinate -> 3-Dehydroshikimate + H2O in the cytosol. 3-dehydroquinate dehydratase, irreversible (EC 4.2.1.10), encoded by WP_025373668.1.
- 3-Dehydroshikimate + H+ + NADPH <-> NADP+ + Shikimate in the cytosol. Shikimate dehydrogenase (EC 1.1.1.282), encoded by WP_025373673.1.
- ATP + Shikimate -> ADP + H+ + Shikimate 5-phosphate in the cytosol. Shikimate kinase (EC 2.7.1.71), encoded by WP_025373436.1 or WP_025374620.1.
- Phosphoenolpyruvate + Shikimate 5-phosphate <-> 5-O-(1-Carboxyvinyl)-3-phosphoshikimate + Phosphate in the cytosol. 3-phosphoshikimate 1-carboxyvinyltransferase (EC 2.5.1.19), encoded by WP_025372998.1 or WP_025372999.1.
- 5-O-(1-Carboxyvinyl)-3-phosphoshikimate -> Chorismate + Phosphate in the cytosol. Chorismate synthase (EC 4.2.3.5), encoded by WP_025372384.1.
- Chorismate + L-Glutamine -> Anthranilate + L-Glutamate + H+ + Pyruvate in the cytosol. Anthranilate synthase (EC 4.1.3.27), encoded by WP_025371242.1 and WP_025371243.1.
- Anthranilate + 5-Phospho-alpha-D-ribose 1-diphosphate -> Diphosphate + N-(5-Phospho-D-ribosyl)anthranilate in the cytosol. Anthranilate phosphoribosyltransferase (EC 2.4.2.18), encoded by WP_025371241.1.
- N-(5-Phospho-D-ribosyl)anthranilate -> 1-(2-Carboxyphenylamino)-1-deoxy-D-ribulose 5-phosphate in the cytosol. Phosphoribosylanthranilate isomerase (irreversible) (EC 5.3.1.24), encoded by WP_084458953.1.
- 1-(2-Carboxyphenylamino)-1-deoxy-D-ribulose 5-phosphate + H+ -> C'-(3-Indolyl)-glycerol 3-phosphate + CO2 + H2O in the cytosol. Indole-3-glycerol-phosphate synthase (EC 4.1.1.48), encoded by WP_025371240.1.
- C'-(3-Indolyl)-glycerol 3-phosphate + L-Serine -> Glyceraldehyde 3-phosphate + H2O + L-Tryptophan in the cytosol. Tryptophan synthase (indoleglycerol phosphate) (EC 4.2.1.20), encoded by (WP_025373126.1 and WP_025373127.1) or (WP_025374371.1 and WP_025374372.1).
- C'-(3-Indolyl)-glycerol 3-phosphate -> Glyceraldehyde 3-phosphate + Indole in the cytosol. Tryptophan synthase (indoleglycerol phosphate) (EC 4.2.1.20), encoded by WP_025374371.1.
- Indole + L-Serine -> H2O + L-Tryptophan in the cytosol. Tryptophan synthase (indole) (EC 4.2.1.20), encoded by WP_025373127.1 or WP_025374372.1.
- 2-Oxoglutarate + L-Phenylalanine <-> L-Glutamate + Phenylpyruvate in the cytosol. Phenylalanine transaminase (EC 2.6.1.9), encoded by WP_025371543.1 or WP_025371917.1 or WP_025372038.1 or WP_025372532.1 or WP_025373000.1 or WP_025373912.1 or WP_084458914.1 or WP_084458955.1.
- 2-Oxoglutarate + L-Tyrosine <-> 3-(4-Hydroxyphenyl)pyruvate + L-Glutamate in the cytosol. Tyrosine transaminase (EC 2.6.1.1, 2.6.1.5, 2.6.1.57), encoded by WP_025371543.1 or WP_025371917.1 or WP_025372532.1 or WP_025373000.1 or WP_025373912.1 or WP_084458914.1 or WP_084458955.1.
- 3-(4-Hydroxyphenyl)pyruvate + CoA + Ferredoxin (oxidized form 4:2) <-> CO2 + H+ + 4 Hydroxyphenylacetyl CoA C29H42N7O18P3S + Ferredoxin (reduced form 4:2) in the cytosol. Indolepyruvate ferredoxin oxidoreductase (hydroxyphenylpyvurate), encoded by WP_025371946.1 and WP_025374012.1.
- CoA + Phenylpyruvate + Ferredoxin (oxidized form 4:2) <-> CO2 + H+ + Phenylacetyl-CoA + Ferredoxin (reduced form 4:2) in the cytosol. Indolepyruvate ferredoxin oxidoreductase (phenylpyvurate), encoded by WP_025371946.1 and WP_025374012.1.
- Chorismate -> Prephenate in the cytosol. Chorismate mutase (EC 5.4.99.5), encoded by WP_025373001.1.
- NAD+ + Prephenate -> 3-(4-Hydroxyphenyl)pyruvate + CO2 + NADH in the cytosol. Prephenate dehydrogenase (EC 1.3.1.12), encoded by WP_025372999.1.
- H+ + Prephenate -> CO2 + H2O + Phenylpyruvate in the cytosol. Prephenate dehydratase (EC 4.2.1.91), encoded by WP_025373001.1.
- H+ + Indolepyruvate <-> CO2 + Indole 3 acetaldehyde in the cytosol. Indole 3 pyruvate decarboxylase (EC 4.1.1.74), encoded by WP_042070440.1.

Subsystem: Tyrosine, Tryptophan, and Phenylalanine Metabolism